Tyrosine metabolism in Escherichia coli p0305293 7
Subsystem of AGORA2 Escherichia coli p0305293 7, a genome-scale metabolic model of Escherichia coli p0305293 7, version 2.01. It holds 14 reactions and 15 genes.

reaction | equation | compartment | EC | gene rule | PMID
DHPDO: 3,4-dihydroxyphenylacetate 2,3-dioxygenase | (3,4-dihydroxyphenyl)acetate + O2 => 5-Carboxymethyl-2-hydroxymuconate semialdehyde + H+ | cytosol | 1.13.11.15 | ECP03052937_RS25915 | -
4C2HM6SADH: 4 carboxy 2 hydroxymuconate 6 semialdehyde dehydrogenase | 5-Carboxymethyl-2-hydroxymuconate semialdehyde + H2O + NAD+ => 5-Carboxymethyl-2-hydroxymuconate + 2 H+ + NADH | cytosol | 1.1.1.312 | ECP03052937_RS25920 | -
5CM2HMUDI: 5 carboxymethyl 2 hydroxymuconate delta isomerase | 5-Carboxymethyl-2-hydroxymuconate <=> 5-Carboxy-2-oxohept-3-enedioate | cytosol | 5.3.3.10 | ECP03052937_RS25910 | -
5C2O3EDDC: 5 carboxy 2 oxohept 3 enedioate decarboxylation | 5-Carboxy-2-oxohept-3-enedioate + H+ => 2-Hydroxyhepta-2-4-dienedioate + CO2 | cytosol | 4.1.1.68 | ECP03052937_RS25925 | -
HHDDI: 2-hydroxyhepta-2,4-diene-1,7-dioate isomerase | 2-Hydroxyhepta-2-4-dienedioate <=> 2-Oxohept-3-ene-1,7-dioate | cytosol | 4.1.1.68 | ECP03052937_RS25925 | -
OHEDH: 2-oxo-hept-3-ene-1,7-dioate hydratase | 2-Oxohept-3-ene-1,7-dioate + H2O => 2,4-Dihydroxyhept-2-enedioate | cytosol | 4.2.1.- | ECP03052937_RS25905 | -
DHEDAA: 2,4-dihydroxyhept-2-ene-1,7-dioic acid aldolase | 2,4-Dihydroxyhept-2-enedioate => Pyruvate + Succinic semialdehyde | cytosol | 4.1.2.52 | ECP03052937_RS25900 | -
L_AROND: Arogenate dehydrogenase (NAD+) | L-Arogenate + NAD+ <=> CO2 + NADH + L-tyrosine | cytosol | 1.3.1.43 | 1116095.3.3099_10_23.peg | -
2IMZS: 2-iminoacetate synthase | S-Adenosyl-L-methionine + NADPH + L-tyrosine <=> 5-Deoxyadenosine + H+ + Iminoglycine + L-methionine + NADP+ + p-Cresol | cytosol | - | 1116095.3.4643.peg | -
TYRTA: Tyrosine Transaminase | 2-Oxoglutarate + L-tyrosine <=> 3-(4-hydroxyphenyl)pyruvate + L-glutamate | cytosol | 2.6.1.1, 2.6.1.5, 2.6.1.57, 2.6.1.9 | 1116095.3.1323_21.peg or 1116095.3.2534_20.peg or 1116095.3.4716_16.peg or 1116095.3.4890_21.peg | -
34HPPOR: 4-Hydroxyphenylpyruvate:Oxygen Oxidoreductase | 3-(4-hydroxyphenyl)pyruvate + O2 => CO2 + homogentisate | cytosol | 1.13.11.27 | ECP03052937_RS24770 | -
PPND: prephenate dehydrogenase | NAD+ + Prephenate => 3-(4-hydroxyphenyl)pyruvate + CO2 + NADH | cytosol | 1.3.1.12 | 1116095.3.3099_10_23.peg | -
PPND2: PrephenateNADP+ oxidoreductase(decarboxylating) | NADP+ + Prephenate => 3-(4-hydroxyphenyl)pyruvate + CO2 + NADPH | cytosol | 1.3.1.13 | ECP03052937_RS15755 | -
TYROXDAc: Tyramine:Oxygen Oxidoreductase (Deaminating) (Flavin-Containing) (Cytosol) | H2O + O2 + Tyramine => (4-hydroxyphenyl)acetaldehyde + Hydrogen peroxide + Ammonium | cytosol | 1.4.3.21, 1.4.3.4, 1.4.9.2, 1.4.99.4 | ECP03052937_RS09510 | -

Genes: 1116095.3.4643.peg, ECP03052937_RS24770, ECP03052937_RS25920, ECP03052937_RS25925, ECP03052937_RS25910, ECP03052937_RS25900, ECP03052937_RS25915, 1116095.3.3099_10_23.peg, ECP03052937_RS25905, ECP03052937_RS15755, ECP03052937_RS09510, 1116095.3.1323_21.peg, 1116095.3.2534_20.peg, 1116095.3.4716_16.peg, 1116095.3.4890_21.peg